HL_60_TB_Zielinski_2017_core (PhysiCelldFBA/dfba_sbml_models): Fatty acid elongation
Organism: Homo sapiens
4 reactions and 2 genes.
The model file names no subsystems; reactions are grouped by the subsystem or pathway that their identifiers have in BiGG, VMH, KEGG or MetaCyc, so a group may be only a fragment of its pathway.

- H+ + NADH + O2 + Palmitoyl-CoA (n-C16:0CoA) => 2 H2O + Hexadecenoyl-CoA (n-C16:1CoA) + NAD+ in the cytosol. palmitoyl-CoA desaturase (n-C16:0CoA -> n-C16:1CoA), encoded by SCD.
- 3 H+ + Malonyl-CoA + 2 NADPH + Palmitoyl-CoA (n-C16:0CoA) => CO2 + CoA + H2O + 2 NADP+ + Stearoyl-CoA (n-C18:0CoA) in the cytosol. fatty-acyl-CoA synthase (n-C18:0CoA) (EC 2.3.1.86), encoded by FASN.
- H+ + NADH + O2 + Stearoyl-CoA (n-C18:0CoA) => 2 H2O + NAD+ + Octadecenoyl-CoA (n-C18:1CoA) in the cytosol. stearoyl-CoA desaturase (n-C18:0CoA -> n-C18:1CoA), encoded by SCD.
- Acetyl-CoA + 20 H+ + 7 Malonyl-CoA + 14 NADPH => 7 CO2 + 8 CoA + 6 H2O + Hexadecanoate (n-C16:0) + 14 NADP+ in the cytosol. b-ketoacyl synthetase (palmitate, n-C16:0) (EC 2.3.1.41, 2.3.1.85), encoded by FASN.